Carotenoid biosynthesis in Neisseria meningitidis
Subsystem of 487.517 (emmamglass/Bacterial_Pathogens_GENRE_Database), a genome-scale metabolic model of Neisseria meningitidis. It holds 7 reactions and 4 genes.
The model file names no subsystems; reactions are grouped by the subsystem or pathway that their identifiers have in BiGG, VMH, KEGG or MetaCyc, so a group may be only a fragment of its pathway.
The model names genes by KEGG entries, such as macr:BHM04_10270. These are probably homologs, not this organism's own genes.

1. 4,4'-diaponeurosporenoate glucosyltransferase (rxn07470_c), EC 2.4.1.-
   4,4'-Diaponeurosporenic acid -> Glycosyl-4,4'-diaponeurosporenoate  (cytosol)
   Genes: macr:BHM04_10270

2. Prephytoene-Diphosphate Synthase (rxn27520_c), EC 2.5.1.32, 2.5.1.99
   2 Geranylgeranyl diphosphate -> PPi + H+ + Prephytoene diphosphate  (cytosol)
   Genes: azo:azo1883 or nmp:NMBB_1255A

3. Prephytoene-Diphosphate Synthase (rxn28890_c), EC 2.5.1.32
   Prephytoene diphosphate <-> 15-cis-Phytoene + PPi + H+  (cytosol)
   Genes: azo:azo1883 or nmp:NMBB_1255A

4. 15-cis-phytoene:plastoquinone oxidoreductase (rxn16496_c), EC 1.3.5.5
   15-cis-Phytoene + Plastoquinone <-> (15Z,9'Z)-di-cis-phytofluene + Plastoquinol  (cytosol)
   Genes: sva:SVA_2656

5. 15,9'-dicis-phytofluene:plastoquinone oxidoreductase (rxn16497_c), EC 1.3.5.5
   Plastoquinone + (15Z,9'Z)-di-cis-phytofluene <-> Plastoquinol + (6E,10Z,12E,14E,16Z,18E,20E,22Z,26E)-2,6,10,14,19,23,27,31-octamethyldotriaconta-2,6,10,12,14,16,18,20,22,26,30-undecaene  (cytosol)
   Genes: sva:SVA_2656

6. PSase (rxn28382_c), EC 2.5.1.32
   Prephytoene diphosphate <-> Phytoene + PPi + H+  (cytosol)
   Genes: azo:azo1883 or nmp:NMBB_1255A

7. 15-Cis-Phytoene:Plastoquinone Oxidoreductase (rxn11619_c), EC 1.3.5.5
   Phytoene + A <-> Phytofluene + AH2  (cytosol)
   Genes: sva:SVA_2656

Genes: macr:BHM04_10270, azo:azo1883, nmp:NMBB_1255A, sva:SVA_2656